Benzoxazinoid biosynthesis in Dickeya dadantii (strain 3937)
Subsystem of Path2Models BMID000000141908, a genome-scale metabolic model of Dickeya dadantii (strain 3937). It holds 1 reaction and 4 genes.
The model assigns no subsystems; reactions are grouped by the KEGG pathway of their KEGG reaction, so a group may be only a fragment of its pathway. Arrows are two-way because the pipeline did not curate directions.

1. (1S,2R)-1-C-(indol-3-yl)glycerol 3-phosphate D-glyceraldehyde-3-phosphate-lyase (MNXR5141_i), EC 4.1.2.8, 4.2.1.20
   indole + D-glyceraldehyde 3-phosphate <-> (1S,2R)-1-C-(indol-3-yl)glycerol 3-phosphate(2-)  (intracellular)
   Genes: Dda3937_00572 or MetaCyc_GHFQ_2278_MONOMER or MetaCyc_GHFQ_2279_MONOMER or MetaCyc_GHFQ_3431_MONOMER
   KEGG R02340